Beta oxidation of phytanic acid (peroxisomal) in Homo sapiens
Subsystem of blankName (saracardoso/Metabolic_Models), a genome-scale metabolic model of Homo sapiens. It holds 21 reactions and 24 genes.

1. MAR03480, EC 6.2.1.24
   AMP + phytanoyl-CoA + PPi ⇌ ATP + CoA + phytanic acid  (cytosol)
   Genes: SLC27A2
   Evidence: PMID 11356164, 11356164

2. MAR03482, EC 6.2.1.24
   AMP + phytanoyl-CoA + PPi ⇌ ATP + CoA + phytanic acid  (peroxisome)
   Genes: SLC27A2
   Evidence: PMID 11356164, 11356164, 10198260

3. MAR03484, EC 1.14.11.18
   AKG + O2 + phytanoyl-CoA → 2-hydroxyphytanoyl-CoA + CO2 + succinate  (peroxisome)
   Genes: PHYH
   Evidence: PMID 8954107, 8954107, 16186124, 11555634

4. MAR03486, EC 4.1.-.-
   2-hydroxyphytanoyl-CoA → 2(S)-pristanal + formyl-CoA  (peroxisome)
   Genes: HACL1 or KRTAP11-1
   Evidence: PMID 10468558, 10468558, 9166898

5. MAR03488, EC 1.14.11.18
   2(S)-pristanal + H2O + NAD+ → (2R,6S,10S)-pristanate + 2 H+ + NADH  (peroxisome)
   Genes: PHYH
   Evidence: PMID 9662422, 9662422, 11356164, 11356164

6. MAR03489, EC 6.2.1.3
   (2R,6S,10S)-pristanate + ATP + CoA ⇌ (2S)-pristanoyl-CoA + AMP + PPi  (peroxisome)
   Genes: ACSL4 or ACSBG1 or ACOT2 or ACSL3 or ACSBG2 or SLC27A2 or ACSL1 or ACSL6 or ACOT4 or ACSL5 or MEIKIN
   Evidence: PMID 11356164, 11356164

7. MAR03498, EC 1.3.3.6
   (2S)-pristanoyl-CoA + O2 → H2O2 + trans-2,3-dehydropristanoyl-CoA  (peroxisome)
   Genes: ACOX3 or ACOX1
   Evidence: PMID 11356164, 9271077, 11356164, 8387517, 8943006, 15599942

8. MAR03501, EC 4.2.1.17
   H2O + trans-2,3-dehydropristanoyl-CoA → 3-hydroxypristanoyl-CoA  (peroxisome)
   Genes: HADHA and EHHADH and ECI1 and ECI2
   Evidence: PMID 11060359, 16385454, 8902629, 9089413

9. MAR03503, EC 1.1.1.35, 1.1.1.211
   3-hydroxypristanoyl-CoA + NAD+ → 3-ketopristanoyl-CoA + H+ + NADH  (peroxisome)
   Genes: ACAA1 and EHHADH and HSD17B4
   Evidence: PMID 11060359, 16385454, 8902629, 9089413

10. MAR03505, EC 2.3.1.154
   3-ketopristanoyl-CoA + CoA → 4,8,12-trimethyltridecanoyl-CoA + propanoyl-CoA  (peroxisome)
   Genes: ACAA1 and MYO5B
   Evidence: PMID 10706581, 16685654

11. MAR03506, EC 1.3.3.6
   4,8,12-trimethyltridecanoyl-CoA + O2 → (4R,8R,12R)-trimethyl-(2E)-tridecenoyl-CoA + H2O2  (peroxisome)
   Genes: ACOX3 or ACOX1
   Evidence: PMID 11356164, 9271077, 11356164, 9271077, 9469587

12. MAR03508, EC 4.2.1.17
   (4R,8R,12R)-trimethyl-(2E)-tridecenoyl-CoA + H2O → 3(R)-hydroxy-(4R,8R,12R)-trimethyl-tridecanoyl-CoA  (peroxisome)
   Genes: HADHA and EHHADH and ECI1 and ECI2
   Evidence: PMID 11060359, 11060359

13. MAR03509, EC 1.1.1.35, 1.1.1.211
   3(R)-hydroxy-(4R,8R,12R)-trimethyl-tridecanoyl-CoA + NAD+ → 3-oxo-(4R,8R,12R)-trimethyl-tridecanoyl-CoA + H+ + NADH  (peroxisome)
   Genes: ACAA1 and EHHADH and HSD17B4
   Evidence: PMID 11060359, 11060359

14. MAR03510, EC 2.3.1.16
   3-oxo-(4R,8R,12R)-trimethyl-tridecanoyl-CoA + CoA → (2R,6R,10R)-trimethyl-hendecanoyl-CoA + acetyl-CoA  (peroxisome)
   Genes: ACAA1 and MYO5B
   Evidence: PMID 11060359, 11060359

15. MAR03511, EC 5.1.99.4
   (2R,6R,10R)-trimethyl-hendecanoyl-CoA → (2S,6R,10R)-trimethyl-hendecanoyl-CoA  (peroxisome)
   Genes: AMACR
   Evidence: PMID 11060359, 11060359

16. MAR03512, EC 1.3.3.6
   (2S,6R,10R)-trimethyl-hendecanoyl-CoA + O2 → (2S,6R,10R)-trimethyl-(2E)-hendecenoyl-CoA + H2O2  (peroxisome)
   Genes: ACOX3 or ACOX1
   Evidence: PMID 11356164, 9271077, 11356164, 9271077

17. MAR03513, EC 4.2.1.17
   (2S,6R,10R)-trimethyl-(2E)-hendecenoyl-CoA + H2O → 3(R)-hydroxy-(2S,6R,10)-trimethyl-hendecanoyl-CoA  (peroxisome)
   Genes: HADHA and EHHADH and ECI1 and ECI2
   Evidence: PMID 11060359, 11060359

18. MAR03514, EC 1.1.1.35, 1.1.1.211
   3(R)-hydroxy-(2S,6R,10)-trimethyl-hendecanoyl-CoA + NAD+ → 3-oxo-(2S,6R,10R)-trimethyl-hendecanoyl-CoA + H+ + NADH  (peroxisome)
   Genes: ACAA1 and EHHADH and HSD17B4
   Evidence: PMID 11060359, 11060359

19. MAR03515, EC 2.3.1.154
   3-oxo-(2S,6R,10R)-trimethyl-hendecanoyl-CoA + CoA → 4(R),8-dimethyl-nonanoyl-CoA + propanoyl-CoA  (peroxisome)
   Genes: ACAA1 and MYO5B
   Evidence: PMID 11060359, 11060359

20. MAR03491, EC 5.1.99.4
   (2R)-pristanoyl-CoA → (2S)-pristanoyl-CoA  (peroxisome)
   Genes: AMACR
   Evidence: PMID 11060344, 11060359, 7649182 Closed in the default model.

21. MAR03493, EC 6.2.1.-
   (2R)-pristanoyl-CoA + AMP + PPi → ATP + CoA + pristanic acid  (peroxisome)
   Genes: SLC27A2
   Evidence: PMID 11356164, 11356164, 10198260 Closed in the default model.

Genes: SLC27A2, PHYH, HACL1, KRTAP11-1, ACSL4, ACSBG1, ACOT2, ACSL3, ACSBG2, ACSL1, ACSL6, ACOT4, ACSL5, MEIKIN, AMACR, ACOX3, ACOX1, HADHA, EHHADH, ECI1, ECI2, ACAA1, HSD17B4, MYO5B